One subsystem of BiGGr 562_28435, a genome-scale metabolic model of Escherichia coli (genome 562.28435): 19 reactions and 21 genes.

reaction | equation | compartment | EC | gene rule | PMID
homoserine O-succinyltransferase | L-homoserine + succinyl-CoA(5-) => coenzyme A(4-) + O-succinyl-L-homoserinate(1-) | cytosol | 2.3.1.46 | DFLGBDMJ_02057 | -
L-amino acid N-acyltransferase | acetyl-CoA(4-) + L-methionine <=> N-acetyl-L-methionine(1-) + coenzyme A(4-) + hydron | cytosol | - | DFLGBDMJ_04688 | -
3-hydroxy-2,4-pentadione 5-phosphate thiolase | 3-hydroxy-5-phosphonooxypentane-2,4-dione + coenzyme A(4-) => acetyl-CoA(4-) + glycerone phosphate(2-) | cytosol | - | DFLGBDMJ_04607 | -
O-succinylhomoserine lyase (L-cysteine) | L-cysteine zwitterion + O-succinyl-L-homoserinate(1-) => L-cystathionine + hydron + succinate(2-) | cytosol | 2.5.1.48 | DFLGBDMJ_02129 | -
cystathionine b-lyase | L-cystathionine + H2O => L-homocysteine zwitterion + ammonium + pyruvate | cytosol | 4.4.1.8 | DFLGBDMJ_03063 or DFLGBDMJ_04492 | -
homocysteine S-methyltransferase | (S)-S-adenosyl-L-methionine + L-homocysteine zwitterion => S-adenosyl-L-homocysteine zwitterion + hydron + L-methionine | cytosol | 2.1.1, 2.1.1.10 | DFLGBDMJ_01385 | -
S-adenosylhomocysteine nucleosidase | S-adenosyl-L-homocysteine zwitterion + H2O => adenine + S-(5-deoxy-D-ribos-5-yl)-L-homocysteine | cytosol | 3.2.2.9 | DFLGBDMJ_01522 | -
S-ribosylhomocysteine cleavage enzyme | S-(5-deoxy-D-ribos-5-yl)-L-homocysteine => (S)-4,5-dihydroxypentane-2,3-dione + L-homocysteine zwitterion | cytosol | 4.4.1.21 | DFLGBDMJ_03395 | -
autoinducer-2 kinase | ATP(4-) + (S)-4,5-dihydroxypentane-2,3-dione => ADP(3-) + (2S)-2-hydroxy-3,4-diketopentyl phosphate(2-) + hydron | cytosol | - | DFLGBDMJ_04613 | -
Phospho-AI-2 isomerase | (2S)-2-hydroxy-3,4-diketopentyl phosphate(2-) => 3-hydroxy-5-phosphonooxypentane-2,4-dione | cytosol | - | DFLGBDMJ_04606 | -
4,5-dihydroxy-2,3-pentanedione cyclization (spontaneous) | (S)-4,5-dihydroxypentane-2,3-dione => (2R,4S)-2-methyl-2,4-dihydroxydihydrofuran-3-one | cytosol | - | GAP | -
(2R,4S)-2-methyl-2,3,3,4-tetrahydroxytetrahydrofuran synthesis (spontaneous) | H2O + (2R,4S)-2-methyl-2,4-dihydroxydihydrofuran-3-one => (2R,4S)-2-methyltetrahydrofuran-2,3,3,4-tetrol | cytosol | - | GAP | -
Methionine synthase | 5-Methyltetrahydrofolate + L-homocysteine zwitterion => hydron + L-methionine + (6S)-5,6,7,8-tetrahydrofolate(2-) | cytosol | - | DFLGBDMJ_02050 or DFLGBDMJ_02240 | -
methionine adenosyltransferase | ATP(4-) + H2O + L-methionine => (S)-S-adenosyl-L-methionine + phosphate + diphosphate(3-) | cytosol | 2.5.1.6 | DFLGBDMJ_03132 | -
methionine oxidation (spontaneous) | hydrogen peroxide + L-methionine => H2O + L-methionine (S)-S-oxide | cytosol | - | GAP | -
L-methionine-S-oxide reductase | Reduced thioredoxin + L-methionine (S)-S-oxide => Oxidized thioredoxin + H2O + L-methionine | cytosol | - | (DFLGBDMJ_03537 and DFLGBDMJ_01838) or (DFLGBDMJ_02293 and DFLGBDMJ_01838) or (DFLGBDMJ_02524 and DFLGBDMJ_03537) or (DFLGBDMJ_02524 and DFLGBDMJ_02293) | -
methionine oxidation 2 (spontaneous) | hydrogen peroxide + L-methionine => H2O + L-methionine (R)-S-oxide | cytosol | - | GAP | -
L-methionine-R-sulfoxide reductase | Reduced thioredoxin + L-methionine (R)-S-oxide => Oxidized thioredoxin + H2O + L-methionine | cytosol | - | (DFLGBDMJ_03537 and DFLGBDMJ_04331) or (DFLGBDMJ_02293 and DFLGBDMJ_04331) or (DFLGBDMJ_04277 and DFLGBDMJ_02293) or (DFLGBDMJ_04277 and DFLGBDMJ_03537) | -
Homocysteine Methyltransferase | L-homocysteine zwitterion + S-methyl-L-methionine => hydron + 2 L-methionine | cytosol | 2.1.1.10 | DFLGBDMJ_01385 | -

Genes: DFLGBDMJ_01385, DFLGBDMJ_02057, DFLGBDMJ_03395, DFLGBDMJ_03132, DFLGBDMJ_01522, DFLGBDMJ_03063, DFLGBDMJ_04492, DFLGBDMJ_02129, DFLGBDMJ_02050, DFLGBDMJ_02240, DFLGBDMJ_03537, DFLGBDMJ_01838, DFLGBDMJ_02293, DFLGBDMJ_02524, DFLGBDMJ_04331, DFLGBDMJ_04277, DFLGBDMJ_04613, DFLGBDMJ_04606, DFLGBDMJ_04688, DFLGBDMJ_04607, GAP

Subsystem: Methionine Metabolism